One subsystem of Nitrosomonas_europaea_ATCC_19718_SEED_model (yw595/SEED), a genome-scale metabolic model of Nitrosomonas europaea ATCC 19718: 9 reactions and 7 genes.

1. (R)-Pantoate:beta-alanine ligase (AMP-forming), EC 6.3.2.1
   ATP + beta-Alanine + Pantoate -> PPi + AMP + PAN  (cytosol)
   Genes: peg.73

2. ATP:pantothenate 4'-phosphotransferase, EC 2.7.1.33
   ATP + PAN <-> ADP + 4-phosphopantothenate  (cytosol)
   Genes: peg.2349

3. (R)-4'-Phosphopantothenate:L-cysteine ligase, EC 6.3.2.5
   ATP + L-Cysteine + 4-phosphopantothenate -> PPi + AMP + (R)-4'-Phosphopantothenoyl-L-cysteine  (cytosol)
   Genes: peg.1403

4. N-[(R)-4'-Phosphopantothenoyl]-L-cysteine carboxy-lyase, EC 4.1.1.36
   H+ + (R)-4'-Phosphopantothenoyl-L-cysteine -> CO2 + Phosphopantetheine  (cytosol)
   Genes: peg.1403

5. ATP:pantetheine-4'-phosphate adenylyltransferase, EC 2.7.7.3
   ATP + Phosphopantetheine <-> PPi + Dephospho-CoA  (cytosol)
   Genes: peg.940

6. ATP:dephospho-CoA 3'-phosphotransferase, EC 2.7.1.24
   ATP + Dephospho-CoA -> ADP + CoA  (cytosol)
   Genes: peg.581

7. phosphopantothenate-cysteine ligase, EC 6.3.2.5
   CTP + L-Cysteine + 4-phosphopantothenate -> PPi + CMP + (R)-4'-Phosphopantothenoyl-L-cysteine  (cytosol)
   Genes: peg.1403

8. 5,10-Methylenetetrahydrofolate:3-methyl-2-oxobutanoate, EC 2.1.2.11
   H2O + 3-Methyl-2-oxobutanoate + 5-10-Methylenetetrahydrofolate <-> Tetrahydrofolate + 2-Dehydropantoate  (cytosol)
   Genes: peg.72

9. (R)-Pantoate:NADP+ 2-oxidoreductase, EC 1.1.1.169
   NADP + Pantoate <-> NADPH + H+ + 2-Dehydropantoate  (cytosol)
   Genes: peg.1271

Genes: peg.73, peg.2349, peg.72, peg.581, peg.1403, peg.940, peg.1271

Subsystem: Coenzyme A Biosynthesis